akk_GCF_018847135.1 (Zhangjyfree/fast-mic-manuscript): L-arginine biosynthesis III (via N-acetyl-L-citrulline)
Organism: an organism or community that the file does not name
8 reactions and 9 genes.

1. hydrogen-carbonate:L-glutamine amido-ligase (ADP-forming, carbamate-phosphorylating), EC 6.3.5.5
   H2O + 2 ATP + L-Glutamine + H2CO3 → Phosphate + 2 H+ + 2 ADP + Carbamoylphosphate + L-Glutamate  (cytosol)
   Genes: (NZ_CP072025_1_412 or NZ_CP072025_1_694) and NZ_CP072025_1_413

2. Acetyl-CoA:L-glutamate N-acetyltransferase, EC 2.3.1.1
   Acetyl-CoA + L-Glutamate → H+ + CoA + N-Acetyl-L-glutamate  (cytosol)
   Genes: NZ_CP072025_1_1570 or NZ_CP072025_1_987

3. ATP:N-acetyl-L-glutamate 5-phosphotransferase, EC 2.7.2.8
   ATP + N-Acetyl-L-glutamate ⇌ ADP + n-acetylglutamyl-phosphate  (cytosol)
   Genes: NZ_CP072025_1_1341

4. N-acetyl-L-glutamate-5-semialdehyde:NADP+ 5-oxidoreductase (phosphrylating), EC 1.2.1.38
   Phosphate + NADP + 2-Acetamido-5-oxopentanoate ⇌ H+ + NADPH + n-acetylglutamyl-phosphate  (cytosol)
   Genes: NZ_CP072025_1_1569

5. N2-Acetyl-L-ornithine:2-oxoglutarate aminotransferase, EC 2.6.1.11
   2-Oxoglutarate + N-Acetylornithine ⇌ L-Glutamate + 2-Acetamido-5-oxopentanoate  (cytosol)
   Genes: NZ_CP072025_1_1022

6. L-Citrulline:L-aspartate ligase (AMP-forming), EC 6.3.4.5
   ATP + L-Aspartate + Citrulline → PPi + 2 H+ + AMP + L-Argininosuccinate  (cytosol)
   Genes: NZ_CP072025_1_636

7. 2-(Nomega-L-arginino)succinate arginine-lyase (fumarate-forming), EC 4.3.2.1
   L-Argininosuccinate ⇌ Fumarate + L-Arginine  (cytosol)
   Genes: NZ_CP072025_1_987

8. rxn07456, EC 6.3.5.5
   NH3 + 2 ATP + H2CO3 → Phosphate + 2 H+ + 2 ADP + Carbamoylphosphate  (cytosol)
   Genes: (NZ_CP072025_1_412 or NZ_CP072025_1_694) and NZ_CP072025_1_413